# Styrene degradation - Bradyrhizobium sp. BWC-3-1
KEGG pathway brah00643
Organism: Bradyrhizobium sp. BWC-3-1
The steps and any description are KEGG's general ones. This genome's genes are matched to them by orthology.
Only part of this genome's gene assignments is listed here.
Class: Metabolism > Xenobiotics biodegradation and metabolism

Reactions
- 4-Maleylacetoacetate <=> 4-Fumarylacetoacetate (R03181, EC 5.2.1.2). Catalysed by maleylacetoacetate isomerase: maiA (RX329_03150).
- 4-Fumarylacetoacetate => Fumarate + Acetoacetate. Acetoacetate + Fumarate <=> 4-Fumarylacetoacetate + H2O (R01364, EC 3.7.1.2). Catalysed by fumarylacetoacetase: fahA (RX329_02420).
- Acrylonitrile => Acrylamide. Acrylamide <=> Acrylonitrile + H2O (R05379, EC 4.2.1.84). Catalysed by nitrile hydratase subunit alpha: nthA (RX329_23105); nitrile hydratase subunit beta: nthB (RX329_23110).
- Phenylacetonitrile => 2-Phenylacetamide. Phenylacetonitrile + H2O <=> 2-Phenylacetamide (R07854, EC 4.2.1.84). Catalysed by nitrile hydratase subunit alpha: nthA; nitrile hydratase subunit beta: nthB.
